# De Novo Triacylglycerol Biosynthesis TG(20:0/i-16:0/a-15:0) (SMP0140745)

Organism: Mus musculus
Category: Metabolite Pathway / Metabolic

## Description
A triglyceride (TG, triacylglycerol, TAG, or triacylglyceride) is an ester derived from glycerol and three fatty acids. Triglycerides are the main constituents of body fat in humans and other animals, as well as vegetable fat. They are also present in the blood to enable the bidirectional transference of adipose fat and blood glucose from the liver, and are a major component of human skin oils. (Wikipedia) De novo biosynthesis of triglycerides is also known as the phosphatidic acid pathway, and it is mainly associated with the liver and adipose tissue. All membrane-localized enzymes are coloured dark green in the image. First, dihydroxyacetone phosphate (or glycerone phosphate) from glycolysis is used by the cytosolic enzyme glycerol-3-phosphate dehydrogenase [NAD(+)] to synthesize sn-glycerol 3-phosphate. Second, the mitochondrial outer membrane enzyme glycerol-3-phosphate acyltransferase esterifies an acyl-group to the sn-1 position of sn-glycerol 3-phosphate to form 1-acyl-sn-glycerol 3-phosphate (lysophosphatidic acid or LPA). The next three steps are localized to the endoplasmic reticulum membrane. The enzyme 1-acyl-sn-glycerol-3-phosphate acyltransferase converts LPA into phosphatidic acid (1,2-diacyl-sn-glycerol 3-phosphate) by esterifying an acyl-group to the sn-2 position of the glycerol backbone. Next, magnesium-dependent phosphatidate phosphatase catalyzes the conversion of phosphatidic acid into diacylglycerol. Last, the enzyme diacylglycerol O-acyltransferase synthesizes triacylglycerol from diacylglycerol and a fatty acyl-CoA.

## Reactions among these elements
1. Dihydroxyacetone phosphate + NADH => Glycerol 3-phosphate + NAD; enzyme: Glycerol-3-phosphate dehydrogenase [NAD(+)], cytoplasmic (Gpd1)
2. Eicosanoyl-CoA + Glycerol 3-phosphate => Coenzyme A + LysoPA(20:0/0:0); enzyme: Glycerol-3-phosphate acyltransferase (Gpam)
3. LysoPA(20:0/0:0) + Isohexadecanoyl-CoA => Coenzyme A + PA(20:0/i-16:0); enzyme: 1-Acyl-sn-glycerol-3-phosphate acyltransferase (Agpat2)
4. PA(20:0/i-16:0) + Water => DG(20:0/i-16:0/0:0) + Phosphate; enzyme: Phosphatidate phosphatase (Lpin1)
5. DG(20:0/i-16:0/0:0) + Anteisopentadecanoyl-CoA => TG(20:0/i-16:0/a-15:0) + Coenzyme A; enzyme: Diacylglycerol O-acyltransferase

## Proteins
Glycerol-3-phosphate dehydrogenase [NAD(+)], cytoplasmic (Gpd1, P13707); Glycerol-3-phosphate dehydrogenase [NAD(+)], cytoplasmic (Gpd1, Q5DTS5); Glycerol-3-phosphate acyltransferase; 1-acyl-sn-glycerol-3-phosphate acyltransferase

## Genes in the diagram
Gpam, Agpat1, Lpin1, Dgat1

## Metabolites
Anteisopentadecanoyl-CoA; Coenzyme A; DG(20:0/i-16:0/0:0); Dihydroxyacetone phosphate; Eicosanoyl-CoA; Glycerol 3-phosphate; Hydrogen Ion; Isohexadecanoyl-CoA; LysoPA(20:0/0:0); NAD; NADH; PA(20:0/i-16:0); Phosphate; TG(20:0/i-16:0/a-15:0); Water

## References
PMID 3027100, PMID 3755721, PMID 3015943, PMID 1721057, PMID 16682971, PMID 16141072, PMID 9299423, PMID 14656967, PMID 15367102, PMID 11792863, PMID 11138012, PMID 9789033